One subsystem of EMBL GEMs Clostridium pasteurianum GL11, a genome-scale metabolic model of Clostridium pasteurianum GL11: 3 reactions and 3 genes.
The model file names no subsystems; reactions are grouped by the subsystem or pathway that their identifiers have in BiGG, VMH, KEGG or MetaCyc, so a group may be only a fragment of its pathway.

1. HPA permease
   H+ [periplasm] + 3 Hydroxyphenylacetic acid [periplasm] => H+ [cytosol] + 3 Hydroxyphenylacetic acid [cytosol]
   Genes: WP_066019893.1 or WP_066023053.1

2. HPA monooxygenase, EC 1.14.14.9
   H+ + NADH + O2 + 3 Hydroxyphenylacetic acid => H2O + NAD+ + 3-4-Dihydroxyphenylacetate  (cytosol)

3. Phenylacetic acid transport via outer membrane porin
   Phenylacetic acid [extracellular space] <=> Phenylacetic acid [periplasm]
   Genes: WP_066019842.1

Genes: WP_066019893.1, WP_066023053.1, WP_066019842.1

Subsystem: Aromatic Acid Breakdown